I46 (AGStecher/OMM12-Resource): sporopollenin precursors biosynthesis
Organism: [Clostridium] innocuum
15 reactions.

1. Butanoate:CoA ligase (AMP-forming) (rxn00873_c0), EC 6.2.1.2
   ATP + CoA + Butyrate => PPi + H+ + AMP + Butyryl-CoA  (cytosol)

2. Palmitoyl-CoA hydrolase (rxn00943_c0), EC 3.1.2.2
   H2O + Palmitoyl-CoA => H+ + CoA + Palmitate  (cytosol)

3. decanoyl-CoA hydrolase (rxn08439_c0), EC 3.1.2.2
   H2O + Decanoyl-CoA => H+ + CoA + Decanoate  (cytosol)

4. lauroyl-CoA hydrolase (rxn08440_c0), EC 3.1.2.2
   H2O + Lauroyl-CoA => H+ + CoA + ddca  (cytosol)

5. myristoyl-CoA hydrolase (rxn08441_c0), EC 3.1.2.2
   H2O + Myristoyl-CoA => H+ + CoA + Myristic acid  (cytosol)

6. Stearoyl-CoA hydrolase (rxn08444_c0), EC 3.1.2.2
   H2O + strcoa => H+ + CoA + ocdca  (cytosol)

7. Icosanoyl-CoA hydrolase (rxn11710_c0), EC 3.1.2.2
   H2O + Icosanoyl-CoA => 2 H+ + CoA + Arachidic acid  (cytosol)

8. Oleoyl-CoA hydrolase (rxn11711_c0), EC 3.1.2.2
   H2O + Oleoyl-CoA => H+ + CoA + Oleate  (cytosol)

9. Linoleoyl-CoA hydrolase (rxn11712_c0), EC 3.1.2.2
   H2O + Linoleoyl-CoA => 2 H+ + CoA + Linoleate  (cytosol)

10. rxn11713 (rxn11713_c0), EC 3.1.2.2
   H2O + alpha-Linolenoyl-CoA => 2 H+ + CoA + Linolenate  (cytosol)

11. rxn11714 (rxn11714_c0), EC 3.1.2.2
   H2O + (5Z,8Z,11Z,14Z,17Z)-Icosapentaenoyl-CoA => 2 H+ + CoA + Eicosapentaenoic acid  (cytosol)

12. rxn11715 (rxn11715_c0), EC 3.1.2.2
   H2O + (4Z,7Z,10Z,13Z,16Z,19Z)-Docosahexaenoyl-CoA => 2 H+ + CoA + Docosahexaenoic acid  (cytosol)

13. rxn11716 (rxn11716_c0), EC 3.1.2.2
   H2O + gamma-Linolenoyl-CoA => 2 H+ + CoA + Gamolenic acid  (cytosol)

14. rxn11717 (rxn11717_c0), EC 3.1.2.2
   H2O + 8,11,14-Icosatrienoyl-CoA => 2 H+ + CoA + 8,11,14-Icosatrienoate  (cytosol)

15. rxn11718 (rxn11718_c0), EC 3.1.2.2
   H2O + Arachidonyl-CoA => 2 H+ + CoA + Arachidonate  (cytosol)